Phenylalanine, tyrosine and tryptophan biosynthesis in Saccharomyces cerevisiae S288C
Subsystem of The Consensus Genome-Scale Metabolic Model of Yeast (hongzhonglu/digital_cell_course), a genome-scale metabolic model of Saccharomyces cerevisiae S288C. It holds 31 reactions and 19 genes.

- D-erythrose 4-phosphate + H2O + phosphoenolpyruvate -> 7-phospho-2-dehydro-3-deoxy-D-arabino-heptonic acid + phosphate in the mitochondrion. 2-deoxy-D-arabino-heptulosonate 7-phosphate synthetase (EC 2.5.1.54), encoded by ARO3 [YDR035W] or ARO4 [YBR249C].
- D-erythrose 4-phosphate + H2O + phosphoenolpyruvate -> 7-phospho-2-dehydro-3-deoxy-D-arabino-heptonic acid + phosphate in the cytoplasm. 3-deoxy-D-arabino-heptulosonate 7-phosphate synthetase (EC 2.5.1.54), encoded by ARO4 [YBR249C] or ARO3 [YDR035W]. PMID 2880280.
- 7-phospho-2-dehydro-3-deoxy-D-arabino-heptonic acid -> 3-dehydroquinate + phosphate in the cytoplasm. 3-dehydroquinate synthase (EC 1.1.1.25, 2.5.1.19, 2.7.1.71, 4.2.1.10, 4.2.3.4), encoded by ARO1 [YDR127W]. PMID 6355828.
- 3-dehydroquinate -> 3-dehydroshikimate + H2O in the cytoplasm. 3-dehydroquinate dehydratase (EC 1.1.1.25, 2.5.1.19, 2.7.1.71, 4.2.1.10, 4.2.3.4), encoded by ARO1 [YDR127W].
- 3-dehydroshikimate + H+ + NADPH -> NADP(+) + shikimate in the cytoplasm. shikimate dehydrogenase (EC 1.1.1.25, 2.5.1.19, 2.7.1.71, 4.2.1.10, 4.2.3.4), encoded by ARO1 [YDR127W]. PMID 6355828.
- NADP(+) + prephenate -> 3-(4-hydroxyphenyl)pyruvate + carbon dioxide + NADPH in the cytoplasm. prephenate dehydrogenase (NADP) (EC 1.3.1.13), encoded by TYR1 [YBR166C]. PMID 2697638.
- 3-(4-hydroxyphenyl)pyruvate + L-glutamate <-> 2-oxoglutarate + L-tyrosine in the cytoplasm. tyrosine transaminase (EC 2.6.1.39, 2.6.1.57), encoded by ARO8 [YGL202W]. PMID 9491082, 9491083.
- 2-oxoadipic acid + L-glutamate <-> 2-oxoglutarate + L-2-aminoadipate in the cytoplasm. 2-aminoadipate transaminase (EC 2.6.1.39, 2.6.1.57, 2.6.1.7), encoded by YER152C or ARO8 [YGL202W] or BNA3 [YJL060W]. PMID 10714900, 19342587.
- 2-oxoglutarate + L-aspartate <-> L-glutamate + oxaloacetate in the cytoplasm. aspartate transaminase (EC 2.6.1.1), encoded by AAT2 [YLR027C]. PMID 1859361.
- 3-(imidazol-4-yl)-2-oxopropyl dihydrogen phosphate + L-glutamate -> 2-oxoglutarate + L-histidinol phosphate in the cytoplasm. histidinol-phosphate transaminase (EC 2.6.1.9), encoded by HIS5 [YIL116W].
- 2-oxoglutarate + erythro-4-hydroxy-L-glutamic acid -> 4-hydroxy-2-oxoglutarate + L-glutamate in the cytoplasm. L-erythro-4-hydroxyglutamate:2-oxoglutarate aminotransferase (EC 2.6.1.1), encoded by AAT2 [YLR027C].
- 2-oxoglutarate + L-phenylalanine <-> keto-phenylpyruvate + L-glutamate in the cytoplasm. phenylalanine transaminase (EC 2.6.1.39, 2.6.1.57), encoded by ARO8 [YGL202W]. PMID 9491082, 9491083.
- L-phenylalanine + pyruvate <-> keto-phenylpyruvate + L-alanine in the cytoplasm. phenylalanine transaminase (EC 2.6.1.57, 2.6.1.7), encoded by ARO9 [YHR137W]. PMID 9491082, 9491083.
- keto-phenylpyruvate + L-tryptophan -> indole-3-pyruvate + L-phenylalanine in the cytoplasm. tryptophan transaminase (EC 2.6.1.57, 2.6.1.7), encoded by ARO9 [YHR137W]. PMID 9491082, 9491083.
- 3-(4-hydroxyphenyl)pyruvate + L-alanine <-> L-tyrosine + pyruvate in the cytoplasm. tyrosine transaminase (EC 2.6.1.57, 2.6.1.7), encoded by ARO9 [YHR137W]. PMID 9491082, 9491083.
- 2-oxoglutarate + L-tryptophan -> indole-3-pyruvate + L-glutamate in the cytoplasm. tryptophan transaminase (EC 2.6.1.39, 2.6.1.57), encoded by ARO8 [YGL202W]. PMID 9491082, 9491083.
- ATP + shikimate -> 3-phosphoshikimic acid + ADP + H+ in the cytoplasm. shikimate kinase (EC 1.1.1.25, 2.5.1.19, 2.7.1.71, 4.2.1.10, 4.2.3.4), encoded by ARO1 [YDR127W]. PMID 6355828.
- 3-phosphoshikimic acid + phosphoenolpyruvate -> 5-O-(1-carboxyvinyl)-3-phosphoshikimic acid + phosphate in the cytoplasm. 3-phosphoshikimate 1-carboxyvinyltransferase (EC 1.1.1.25, 2.5.1.19, 2.7.1.71, 4.2.1.10, 4.2.3.4), encoded by ARO1 [YDR127W]. PMID 6355828.
- 5-O-(1-carboxyvinyl)-3-phosphoshikimic acid -> chorismate + phosphate in the cytoplasm. chorismate synthase (EC 4.2.3.5), encoded by ARO2 [YGL148W]. PMID 8971708.
- chorismate + L-glutamine -> anthranilate + H+ + L-glutamate + pyruvate in the cytoplasm. anthranilate synthase (EC 4.1.3.27), encoded by TRP2 [YER090W] and TRP3 [YKL211C]. PMID 8001582.
- anthranilate + PRPP -> diphosphate + N-(5-phospho-beta-D-ribosyl)anthranilate in the cytoplasm. anthranilate phosphoribosyltransferase (EC 2.4.2.18), encoded by TRP4 [YDR354W].
- N-(5-phospho-beta-D-ribosyl)anthranilate -> 1-(2-carboxyphenylamino)-1-deoxy-D-ribulose 5-phosphate in the cytoplasm. phosphoribosylanthranilate isomerase (EC 5.3.1.24), encoded by TRP1 [YDR007W]. PMID 348687.
- 1-(2-carboxyphenylamino)-1-deoxy-D-ribulose 5-phosphate + H+ -> 1-C-(indol-3-yl)glycerol 3-phosphate + carbon dioxide + H2O in the cytoplasm. indole-3-glycerol-phosphate synthase (EC 4.1.1.48, 4.1.3.27), encoded by TRP3 [YKL211C]. PMID 6323449.
- 1-C-(indol-3-yl)glycerol 3-phosphate + L-serine -> glyceraldehyde 3-phosphate + H2O + L-tryptophan in the cytoplasm. tryptophan synthase (indoleglycerol phosphate) (EC 4.2.1.20), encoded by TRP5 [YGL026C]. PMID 6342605.
- chorismate -> prephenate in the cytoplasm. chorismate mutase (EC 5.4.99.5), encoded by ARO7 [YPR060C]. PMID 3027508.
- H+ + prephenate -> carbon dioxide + H2O + keto-phenylpyruvate in the cytoplasm. prephenate dehydratase (EC 4.2.1.51), encoded by PHA2 [YNL316C]. PMID 7502583.
- L-glutamate + oxaloacetate -> 2-oxoglutarate + L-aspartate in the mitochondrion. aspartate transaminase (EC 2.6.1.1), encoded by AAT1 [YKL106W]. PMID 1482685.
- 2-oxoglutarate + erythro-4-hydroxy-L-glutamic acid -> 4-hydroxy-2-oxoglutarate + L-glutamate in the mitochondrion. L-erythro-4-hydroxyglutamate:2-oxoglutarate aminotransferase (EC 2.6.1.1), encoded by AAT1 [YKL106W].
- 2-oxoglutarate + L-aspartate <-> L-glutamate + oxaloacetate in the peroxisome. aspartate transaminase (EC 2.6.1.1), encoded by AAT2 [YLR027C]. PMID 9288922.
- 3-(4-hydroxyphenyl)pyruvate + L-glutamate -> 2-oxoglutarate + L-tyrosine in the peroxisome. tyrosine transaminase (EC 2.6.1.1), encoded by AAT2 [YLR027C].
- 2-oxoglutarate + erythro-4-hydroxy-L-glutamic acid -> 4-hydroxy-2-oxoglutarate + L-glutamate in the peroxisome. L-erythro-4-hydroxyglutamate:2-oxoglutarate aminotransferase (EC 2.6.1.1), encoded by AAT2 [YLR027C].

Genes: YER152C, ARO8, BNA3, ARO3, ARO4, ARO1, TRP4, TRP2, TRP3, AAT2, AAT1, ARO7, ARO2, HIS5, TRP1, PHA2, TYR1, TRP5, ARO9